Fatty acid degradation in Desulfotomaculum ruminis (strain ATCC 23193 / DSM 2154 / NCIB 8452 / DL)
Subsystem of Path2Models BMID000000140903, a genome-scale metabolic model of Desulfotomaculum ruminis (strain ATCC 23193 / DSM 2154 / NCIB 8452 / DL). It holds 4 reactions and 5 genes.
The model assigns no subsystems; reactions are grouped by the KEGG pathway of their KEGG reaction, so a group may be only a fragment of its pathway. Arrows are two-way because the pipeline did not curate directions.

- H(+) + NADH(2-) + aldehyde <-> NAD(+) + a primary alcohol in the intracellular. primary_alcohol:NAD+ oxidoreductase (EC 1.1.1.1, 1.1.1.71), encoded by Desru_0619 or Desru_1382 or Desru_2528.
- H(+) + NADH(2-) + acetoacetyl-CoA(4-) <-> (S)-3-hydroxybutanoyl-CoA(4-) + NAD(+) in the intracellular. (S)-3-Hydroxybutanoyl-CoA:NAD+ oxidoreductase (EC 1.1.1.157, 1.1.1.211, 1.1.1.35), encoded by Desru_2141.
- H2O + crotonoyl-CoA(4-) <-> (S)-3-hydroxybutanoyl-CoA(4-) in the intracellular. (S)-3-Hydroxybutanoyl-CoA hydro-lyase (EC 4.2.1.-, 4.2.1.116, 4.2.1.17, 4.2.1.55), no gene assigned.
- diphosphate(3-) + AMP + palmitoyl-CoA <-> palmitate + CoA + ATP in the intracellular. Palmitate:CoA ligase (AMP-forming) (EC 6.2.1.12, 6.2.1.3), encoded by Desru_0560.